Terpenoid backbone biosynthesis in Methyloversatilis universalis Fam50001
Subsystem of AGORA 1.03 Methyloversatilis universalis Fam50001, a genome-scale metabolic model of Methyloversatilis universalis Fam50001. It holds 17 reactions and 11 genes.

reaction | equation | compartment | EC | gene rule | PMID
DXPS: 1-deoxy-D-xylulose 5-phosphate synthase | Glyceraldehyde 3-phosphate + H+ + pyruvate -> CO2 + 1-deoxy-D-xylulose 5-phosphate | cytosol | 2.2.1.7 | g.216519.CDS.3109 | -
DXPRIr: 1-deoxy-D-xylulose reductoisomerase, reversible | 1-deoxy-D-xylulose 5-phosphate + H+ + NADPH <-> 2-C-methyl-D-erythritol 4-phosphate + NADP+ | cytosol | - | g.216519.CDS.752 | -
MEPCT: 2-C-methyl-D-erythritol 4-phosphate cytidylyltransferase | 2-C-methyl-D-erythritol 4-phosphate + CTP + H+ -> 4-(cytidine 5-diphospho)-2-C-methyl-D-erythritol + Diphosphate | cytosol | 2.7.7.60 | g.216519.CDS.110 | -
CDPMEK: 4-(cytidine 5-diphospho)-2-C-methyl-D-erythritol kinase | 4-(cytidine 5-diphospho)-2-C-methyl-D-erythritol + ATP -> 2-phospho-4-(cytidine 5-diphospho)-2-C-methyl-D-erythritol + ADP + H+ | cytosol | 2.7.1.148 | g.216519.CDS.2189 | -
MECDPS: 2-C-methyl-D-erythritol 2,4-cyclodiphosphate synthase | 2-phospho-4-(cytidine 5-diphospho)-2-C-methyl-D-erythritol -> 2-C-methyl-D-erythritol 2,4-cyclodiphosphate + CMP | cytosol | 4.6.1.12 | g.216519.CDS.876 | -
MECDPDH2: 2C-methyl-D-erythritol 2,4 cyclodiphosphate dehydratase | 2-C-methyl-D-erythritol 2,4-cyclodiphosphate + NADH -> 1-hydroxy-2-methyl-2-(E)-butenyl 4-diphosphate + H2O + NAD+ | cytosol | - | g.216519.CDS.1837 | -
DMPPS: 1-hydroxy-2-methyl-2-(E)-butenyl 4-diphosphate reductase (dmpp) | 1-hydroxy-2-methyl-2-(E)-butenyl 4-diphosphate + H+ + NADH -> Dimethylallyl diphosphate + H2O + NAD+ | cytosol | 1.17.1.2 | g.216519.CDS.1843 | -
DMPPS2r: 4-hydroxy-3-methylbut-2-enyl diphosphate reductase (NADP), reversible | 1-hydroxy-2-methyl-2-(E)-butenyl 4-diphosphate + H+ + NADPH <-> Dimethylallyl diphosphate + H2O + NADP+ | cytosol | - | g.216519.CDS.1843 | -
IPDPS: 1-hydroxy-2-methyl-2-(E)-butenyl 4-diphosphate reductase (ipdp) | 1-hydroxy-2-methyl-2-(E)-butenyl 4-diphosphate + H+ + NADH -> H2O + Isopentenyl diphosphate + NAD+ | cytosol | 1.17.1.2 | g.216519.CDS.1843 | -
GGTT: geranylgeranyltranstransferase | 2-trans,6-trans,10-trans-geranylgeranyl diphosphate(3-) + Isopentenyl diphosphate -> all-trans-Pentaprenyl diphosphate + Diphosphate | cytosol | 2.5.1.81 | g.216519.CDS.2869 | -
PPTT: trans-pentaprenyltranstransferase | Isopentenyl diphosphate + all-trans-Pentaprenyl diphosphate -> all-trans-Hexaprenyl diphosphate + Diphosphate | cytosol | 2.5.1.- | g.216519.CDS.2869 | -
HEXTT: trans-hexaprenyltranstransferase | all-trans-Hexaprenyl diphosphate + Isopentenyl diphosphate -> all-trans-Heptaprenyl diphosphate + Diphosphate | cytosol | 2.5.1.- | unknown gene and g.216519.CDS.2869 | -
HETT: all-trans-Heptaprenyltransferase | all-trans-Heptaprenyl diphosphate + Isopentenyl diphosphate -> all-trans-Octaprenyl diphosphate + Diphosphate | cytosol | - | unknown gene | -
IPDPS2: isopentenyl-diphosphateNAD(P)+ oxidoreductase | 1-hydroxy-2-methyl-2-(E)-butenyl 4-diphosphate + H+ + NADPH -> H2O + Isopentenyl diphosphate + NADP+ | cytosol | - | g.216519.CDS.1843 | -
GGT: geranylgeranyltransferase | 2 2-trans,6-trans,10-trans-geranylgeranyl diphosphate(3-) <-> Prephytoene diphosphate + Diphosphate | cytosol | - | g.216519.CDS.2165 or g.216519.CDS.1630 or g.216519.CDS.1538 | -
PPHTDK: geranylgeranyltransferase | Prephytoene diphosphate <-> Phytoene + Diphosphate | cytosol | - | g.216519.CDS.1630 or g.216519.CDS.1538 or g.216519.CDS.2165 | -
PPHTDT: geranylgeranyltransferase | Prephytoene diphosphate <-> 15-cis-Phytoene + Diphosphate | cytosol | - | g.216519.CDS.1538 or g.216519.CDS.1630 or g.216519.CDS.2165 | -